One subsystem of P3_B12 (Mvgnu/glyclact), a genome-scale metabolic model of an organism or community that the file does not name: 21 reactions and 22 genes.
The model file names no subsystems; reactions are grouped by the subsystem or pathway that their identifiers have in BiGG, VMH, KEGG or MetaCyc, so a group may be only a fragment of its pathway.

- L-Aspartate + Carbamoyl phosphate => N-Carbamoyl-L-aspartate + H+ + Phosphate in the cytosol. Aspartate carbamoyltransferase (EC 2.1.3.2), encoded by FGFGBCHD_02347. Rhea 20013, 20014; KEGG R01397; MetaNetX MNXR96080.
- (S)-Dihydroorotate + H2O <=> N-Carbamoyl-L-aspartate + H+ in the cytosol. Dihydroorotase (EC 3.5.2.3), encoded by FGFGBCHD_00708. Rhea 24296, 24297; KEGG R01993; MetaNetX MNXR97428.
- ATP + L-Glutamine + H2O + UTP => ADP + CTP + L-Glutamate + 2 H+ + Phosphate in the cytosol. CTP synthase (glutamine) (EC 6.3.4.2), encoded by FGFGBCHD_00506. Rhea 26426, 26427; KEGG R00573; MetaNetX MNXR96945.
- (S)-Dihydroorotate + O2 => Hydrogen peroxide + Orotate in the cytosol. Dihydoorotic acid dehydrogenase  irreversible (EC 1.3.99.11), encoded by FGFGBCHD_01398 or FGFGBCHD_01714 or (FGFGBCHD_01159 and FGFGBCHD_01160). Rhea 15441, 15442; MetaNetX MNXR97426.
- Orotidine 5'-phosphate + Diphosphate <=> Orotate + 5-Phospho-alpha-D-ribose 1-diphosphate in the cytosol. Orotate phosphoribosyltransferase (EC 2.4.2.10), encoded by FGFGBCHD_00709. Rhea 10380, 10381; KEGG R01870; MetaNetX MNXR102231.
- L-Glutamine + H2O + 5-Phospho-alpha-D-ribose 1-diphosphate => L-Glutamate + Diphosphate + 5-Phospho-beta-D-ribosylamine in the cytosol. Glutamine phosphoribosyldiphosphate amidotransferase (EC 2.4.2.14), encoded by FGFGBCHD_01418. Rhea 14905, 14906; KEGG R01072; MetaNetX MNXR100287.
- ATP + Glycine + 5-Phospho-beta-D-ribosylamine <=> ADP + N1-(5-Phospho-D-ribosyl)glycinamide + H+ + Phosphate in the cytosol. Phosphoribosylglycinamide synthase (EC 6.3.4.13), encoded by FGFGBCHD_01432. KEGG R04144; MetaNetX MNXR103139.
- 10-Formyltetrahydrofolate + N1-(5-Phospho-D-ribosyl)glycinamide <=> N2-Formyl-N1-(5-phospho-D-ribosyl)glycinamide + H+ + 5,6,7,8-Tetrahydrofolate in the cytosol. Phosphoribosylglycinamide formyltransferase (EC 2.1.2.2), encoded by FGFGBCHD_01423. Rhea 15053, 15054; KEGG R04325; MetaNetX MNXR99623.
- 10-Formyltetrahydrofolate + 5-Amino-1-(5-Phospho-D-ribosyl)imidazole-4-carboxamide <=> 5-Formamido-1-(5-phospho-D-ribosyl)imidazole-4-carboxamide + 5,6,7,8-Tetrahydrofolate in the cytosol. Phosphoribosylaminoimidazolecarboxamide formyltransferase (EC 2.1.2.3), encoded by FGFGBCHD_01428. Rhea 22192, 22193; KEGG R04560; MetaNetX MNXR95639.
- H2O + IMP <=> 5-Formamido-1-(5-phospho-D-ribosyl)imidazole-4-carboxamide in the cytosol. IMP cyclohydrolase (EC 2.1.2.3, 3.5.4.10), encoded by FGFGBCHD_01428. Rhea 18445, 18446; KEGG R01127; MetaNetX MNXR100783.
- ATP + Formate + N1-(5-Phospho-D-ribosyl)glycinamide => ADP + N2-Formyl-N1-(5-phospho-D-ribosyl)glycinamide + H+ + Phosphate in the cytosol. GAR transformylase-T (EC 2.1.2.-), no gene assigned. Rhea 24829, 24830; KEGG R06974; MetaNetX MNXR100042.
- H+ + Orotidine 5'-phosphate => CO2 + UMP in the cytosol. Orotidine-5'-phosphate decarboxylase (EC 4.1.1.23), encoded by FGFGBCHD_00387 or FGFGBCHD_01161. Rhea 11596, 11597; KEGG R00965; MetaNetX MNXR102190.
- 5-amino-1-(5-phospho-D-ribosyl)imidazole-4-carboxylate + L-Aspartate + ATP => (S)-2-[5-Amino-1-(5-phospho-D-ribosyl)imidazole-4-carboxamido]succinate + ADP + H+ + Phosphate in the cytosol. Phosphoribosylaminoimidazolesuccinocarboxamide synthase (EC 6.3.2.6), encoded by FGFGBCHD_01413. Rhea 22628, 22629; KEGG R04591; MetaNetX MNXR108987.
- (S)-2-[5-Amino-1-(5-phospho-D-ribosyl)imidazole-4-carboxamido]succinate <=> 5-Amino-1-(5-Phospho-D-ribosyl)imidazole-4-carboxamide + Fumarate in the cytosol. Adenylosuccinate lyase (EC 4.3.2.2), encoded by FGFGBCHD_00894. Rhea 23920, 23921; KEGG R04559; MetaNetX MNXR108966.
- N6-(1,2-Dicarboxyethyl)-AMP <=> AMP + Fumarate in the cytosol. Adenylsuccinate lyase (EC 4.3.2.2), encoded by FGFGBCHD_00894. Rhea 16853, 16854; KEGG R01083; MetaNetX MNXR95493.
- Alpha-D-Ribose 5-phosphate + Uracil <=> H2O + Pseudouridine 5 phosphate in the cytosol. YUMP synthetase, encoded by FGFGBCHD_01145. MetaNetX MNXR103310.
- L-Aspartate + GTP + IMP => N6-(1,2-Dicarboxyethyl)-AMP + GDP + 2 H+ + Phosphate in the cytosol. Adenylosuccinate synthase (EC 6.3.4.4), encoded by FGFGBCHD_01704. Rhea 15753, 15754; KEGG R01135; MetaNetX MNXR95495.
- DATP + GMP <=> DADP + GDP in the cytosol. Guanylate kinase  GMPdATP (EC 2.7.4.8), encoded by FGFGBCHD_02240. MetaNetX MNXR100145.
- GMP + 2 H+ + NADPH => IMP + NADP+ + Ammonium in the cytosol. GMP reductase (EC 1.7.1.7), encoded by FGFGBCHD_00632. Rhea 17185, 17186; KEGG R01134; MetaNetX MNXR100382.
- H2O + IMP + NAD+ => H+ + NADH + Xanthosine 5'-phosphate in the cytosol. IMP dehydrogenase (EC 1.1.1.205), encoded by FGFGBCHD_00239. Rhea 11708, 11709; KEGG R01130; MetaNetX MNXR100830.
- ATP + L-Glutamine + H2O + Xanthosine 5'-phosphate => AMP + L-Glutamate + GMP + 2 H+ + Diphosphate in the cytosol. GMP synthase (EC 6.3.5.2), encoded by FGFGBCHD_01458. Rhea 11680, 11681; KEGG R01231; MetaNetX MNXR100384.

Subsystem: Purine and Pyrimidine Biosynthesis